A KEGG organism pathway
Organism: Candidatus Hydrogenisulfobacillus filiaventi (Prokaryotes > Bacteria > Clostridia > Hydrogenisulfobacillus)
Projected from a reference pathway through KEGG orthologs, so not all of it need apply to this organism.

## Reaction sequence 1
1. L-Glutamyl-tRNA(Glu) => (S)-4-Amino-5-oxopentanoate. L-Glutamyl-tRNA(Glu) + NADPH + H+ <=> (S)-4-Amino-5-oxopentanoate + tRNA(Glu) + NADP+ (R04109, EC 1.2.1.70). Catalysed by glutamyl-tRNA reductase: hemA (R50_0852).
2. (S)-4-Amino-5-oxopentanoate => 5-Aminolevulinate. 5-Aminolevulinate <=> (S)-4-Amino-5-oxopentanoate (R02272, EC 5.4.3.8). Catalysed by glutamate-1-semialdehyde 2,1-aminomutase: hemL (R50_2288), hemL (R50_2619).
3. 5-Aminolevulinate => Porphobilinogen. 2 5-Aminolevulinate <=> Porphobilinogen + 2 H2O (R00036, EC 4.2.1.24). Catalysed by porphobilinogen synthase: hemB (R50_0856).
4. Porphobilinogen => Hydroxymethylbilane. 4 Porphobilinogen + H2O <=> Hydroxymethylbilane + 4 Ammonia (R00084, EC 2.5.1.61). Catalysed by hydroxymethylbilane synthase: hemC (R50_0854).
5. Hydroxymethylbilane => Uroporphyrinogen III. Hydroxymethylbilane <=> Uroporphyrinogen III + H2O (R03165, EC 4.2.1.75). Catalysed by uroporphyrinogen III methyltransferase / synthase: R50_0855.
6. Uroporphyrinogen III => Coproporphyrinogen III. Uroporphyrinogen III <=> Coproporphyrinogen III + 4 CO2 (R03197, EC 4.1.1.37). Catalysed by uroporphyrinogen decarboxylase: hemE (R50_0093).
7. Coproporphyrinogen III => Coproporphyrin III. Coproporphyrinogen III + 3 Oxygen <=> Coproporphyrin III + 3 Hydrogen peroxide (R04178, EC 1.3.3.15). Catalysed by protoporphyrinogen/coproporphyrinogen III oxidase: R50_0091.
8. Coproporphyrin III => Fe-coproporphyrin III. Fe-coproporphyrin III + 2 H+ <=> Coproporphyrin III + Fe2+ (R11329, EC 4.99.1.9). Catalysed by protoporphyrin/coproporphyrin ferrochelatase: hemH (R50_0092).
9. Fe-coproporphyrin III => Heme. Fe-coproporphyrin III + 2 Hydrogen peroxide <=> Heme + 2 CO2 + 4 H2O (R11522, EC 1.3.98.5). Catalysed by hydrogen peroxide-dependent heme synthase: R50_1549.

## Reaction sequence 2
1. UMP <=> UDP. ATP + UMP <=> ADP + UDP (R00158, EC 2.7.4.22). Catalysed by uridylate kinase: pyrH (R50_1251).
2. UDP <=> UTP. ATP + UDP <=> ADP + UTP (R00156, EC 2.7.4.6). Catalysed by nucleoside-diphosphate kinase: ndk (R50_1226).
3. UTP => CTP. ATP + UTP + Ammonia <=> ADP + Orthophosphate + CTP (R00571, EC 6.3.4.2). Catalysed by CTP synthase: pyrG (R50_2663). Alternatively: ATP + UTP + L-Glutamine + H2O <=> ADP + Orthophosphate + CTP + L-Glutamate (R00573, EC 6.3.4.2). Catalysed by CTP synthase: pyrG.
4. CTP <=> CDP. ATP + CDP <=> ADP + CTP (R00570, EC 2.7.4.6). Catalysed by nucleoside-diphosphate kinase: ndk.

## Reaction sequence 3
1. L-Aspartate => Iminoaspartate. L-Aspartate + Oxygen <=> Iminoaspartate + Hydrogen peroxide (R00481, EC 1.4.3.16). Catalysed by L-aspartate oxidase: nadB (R50_2597).
2. Iminoaspartate => Quinolinate. Quinolinate + 2 H2O + Orthophosphate <=> Iminoaspartate + Glycerone phosphate (R04292, EC 2.5.1.72). Catalysed by quinolinate synthase: nadA (R50_2598).
3. Quinolinate => Nicotinate D-ribonucleotide. Nicotinate D-ribonucleotide + Diphosphate + CO2 <=> Quinolinate + 5-Phospho-alpha-D-ribose 1-diphosphate (R03348, EC 2.4.2.19). Catalysed by nicotinate-nucleotide pyrophosphorylase (carboxylating): nadC (R50_2596).
4. Nicotinate D-ribonucleotide => Deamino-NAD+. ATP + Nicotinate D-ribonucleotide <=> Diphosphate + Deamino-NAD+ (R03005, EC 2.7.7.18). Catalysed by nicotinate-nucleotide adenylyltransferase: nadD (R50_2169).
5. Deamino-NAD+ => NAD+. ATP + Deamino-NAD+ + L-Glutamine + H2O <=> AMP + Diphosphate + NAD+ + L-Glutamate (R00257, EC 6.3.5.1). Catalysed by NAD+ synthase (glutamine-hydrolysing): nadE (R50_0912).

## Reaction sequence 4
1. L-Valine <=> 3-Methyl-2-oxobutanoic acid. L-Valine + 2-Oxoglutarate <=> 3-Methyl-2-oxobutanoic acid + L-Glutamate (R01214, EC 2.6.1.42). Catalysed by branched-chain amino acid aminotransferase: ilvE (R50_0816), ilvE (R50_2305).
2. 3-Methyl-2-oxobutanoic acid => 2-Dehydropantoate. 5,10-Methylenetetrahydrofolate + 3-Methyl-2-oxobutanoic acid + H2O <=> Tetrahydrofolate + 2-Dehydropantoate (R01226, EC 2.1.2.11). Catalysed by 3-methyl-2-oxobutanoate hydroxymethyltransferase: panB (R50_0775).
3. 2-Dehydropantoate => (R)-Pantoate. (R)-Pantoate + NADP+ <=> 2-Dehydropantoate + NADPH + H+ (R02472, EC 1.1.1.169). Catalysed by 2-dehydropantoate 2-reductase: R50_0774.
4. New starting compound: L-Aspartate => beta-Alanine. L-Aspartate <=> beta-Alanine + CO2 (R00489, EC 4.1.1.11). Catalysed by aspartate 1-decarboxylase: panD (R50_0492).
5. (R)-Pantoate + beta-Alanine => Pantothenate. ATP + (R)-Pantoate + beta-Alanine <=> AMP + Diphosphate + Pantothenate (R02473, EC 6.3.2.1). Catalysed by pantoate--beta-alanine ligase: panC (R50_1201).

## Reaction sequence 5
1. Pantothenate => D-4'-Phosphopantothenate. ATP + Pantothenate <=> ADP + D-4'-Phosphopantothenate (R03018, EC 2.7.1.33). Catalysed by type III pantothenate kinase: coaX (R50_2517).
2. D-4'-Phosphopantothenate => (R)-4'-Phosphopantothenoyl-L-cysteine. CTP + D-4'-Phosphopantothenate + L-Cysteine <=> CMP + Diphosphate + (R)-4'-Phosphopantothenoyl-L-cysteine (R04231, EC 6.3.2.5). Catalysed by phosphopantothenoylcysteine decarboxylase / phosphopantothenate---cysteine ligase: coaBC (R50_1026).
3. (R)-4'-Phosphopantothenoyl-L-cysteine => Pantetheine 4'-phosphate. (R)-4'-Phosphopantothenoyl-L-cysteine <=> Pantetheine 4'-phosphate + CO2 (R03269, EC 4.1.1.36). Catalysed by phosphopantothenoylcysteine decarboxylase / phosphopantothenate---cysteine ligase: coaBC.
4. Pantetheine 4'-phosphate => Dephospho-CoA. ATP + Pantetheine 4'-phosphate <=> Diphosphate + Dephospho-CoA (R03035, EC 2.7.7.3). Catalysed by pantetheine-phosphate adenylyltransferase: coaD (R50_1623).
5. Dephospho-CoA => CoA. ATP + Dephospho-CoA <=> ADP + CoA (R00130, EC 2.7.1.24). Catalysed by dephospho-CoA kinase: coaE (R50_1133).

## Reaction sequence 6
1. Pimeloyl-[acyl-carrier protein] => 8-Amino-7-oxononanoate. Pimeloyl-[acyl-carrier protein] + L-Alanine <=> 8-Amino-7-oxononanoate + Acyl-carrier protein + CO2 (R10124, EC 2.3.1.47). Catalysed by 8-amino-7-oxononanoate synthase: bioF (R50_2532).
2. New starting compound: Pimeloyl-CoA => 8-Amino-7-oxononanoate. Pimeloyl-CoA + L-Alanine <=> 8-Amino-7-oxononanoate + CoA + CO2 (R03210, EC 2.3.1.47). Catalysed by 8-amino-7-oxononanoate synthase: bioF.
3. 8-Amino-7-oxononanoate => 7,8-Diaminononanoate. S-Adenosyl-L-methionine + 8-Amino-7-oxononanoate <=> S-Adenosyl-4-methylthio-2-oxobutanoate + 7,8-Diaminononanoate (R03231, EC 2.6.1.62). Catalysed by adenosylmethionine---8-amino-7-oxononanoate aminotransferase: bioK (R50_2533).
4. 7,8-Diaminononanoate => Dethiobiotin. ATP + 7,8-Diaminononanoate + CO2 <=> ADP + Orthophosphate + Dethiobiotin (R03182, EC 6.3.3.3). Catalysed by dethiobiotin synthetase: bioD (R50_2534).
5. Dethiobiotin => Biotin. Dethiobiotin + Sulfur donor + 2 S-Adenosyl-L-methionine + 2 e- + 2 H+ <=> Biotin + 2 L-Methionine + 2 5'-Deoxyadenosine (R01078, EC 2.8.1.6). Catalysed by biotin synthase: bioB (R50_0115).

## Reaction sequence 7
1. IMP => N6-(1,2-Dicarboxyethyl)-AMP. GTP + IMP + L-Aspartate <=> GDP + Orthophosphate + N6-(1,2-Dicarboxyethyl)-AMP (R01135, EC 6.3.4.4). Catalysed by adenylosuccinate synthase: purA (R50_2768).
2. N6-(1,2-Dicarboxyethyl)-AMP => AMP. N6-(1,2-Dicarboxyethyl)-AMP <=> Fumarate + AMP (R01083, EC 4.3.2.2). Catalysed by adenylosuccinate lyase: purB (R50_1761).
3. AMP => ADP. ATP + AMP <=> 2 ADP (R00127, EC 2.7.4.3). Catalysed by adenylate kinase: adk (R50_2430).
4. ADP => ATP. ATP + NDP <=> ADP + Nucleoside triphosphate (R00331, EC 2.7.4.6). Catalysed by nucleoside-diphosphate kinase: ndk.

## Reaction sequence 8
1. Octanoyl-[acp] => [Lipoyl-carrier protein E2]-N6-octanoyl-L-lysine. Octanoyl-[acp] + Lipoyl-carrier protein E2 <=> [Lipoyl-carrier protein E2]-N6-octanoyl-L-lysine + Acyl-carrier protein (R12427, EC 2.3.1.181). Catalysed by lipoyl(octanoyl) transferase: lipB (R50_2754).
2. [Lipoyl-carrier protein E2]-N6-octanoyl-L-lysine => Enzyme N6-(dihydrolipoyl)lysine. [Lipoyl-carrier protein E2]-N6-octanoyl-L-lysine + [Fe-S] cluster scaffold protein carrying a [4Fe-4S]2+ cluster + 2 S-Adenosyl-L-methionine + 2 Reduced [2Fe-2S] ferredoxin + 8 H+ <=> Enzyme N6-(dihydrolipoyl)lysine + [Fe-S] cluster scaffold protein + 2 Hydrogen sulfide + 4 Fe2+ + 2 L-Methionine + 2 5'-Deoxyadenosine + 2 Oxidized [2Fe-2S] ferredoxin (R12423, EC 2.8.1.8). Catalysed by lipoyl synthase: lipA (R50_2755).
3. From the substrate of step 1: Octanoyl-[acp] => [Glycine cleavage system H]-N6-octanoyl-L-lysine. Octanoyl-[acp] + Glycine cleavage system H <=> [Glycine cleavage system H]-N6-octanoyl-L-lysine + Acyl-carrier protein (R12428, EC 2.3.1.181). Catalysed by lipoyl(octanoyl) transferase: lipB.
4. [Glycine cleavage system H]-N6-octanoyl-L-lysine => Dihydrolipoylprotein. [Glycine cleavage system H]-N6-octanoyl-L-lysine + [Fe-S] cluster scaffold protein carrying a [4Fe-4S]2+ cluster + 2 S-Adenosyl-L-methionine + 2 Reduced [2Fe-2S] ferredoxin + 8 H+ <=> Dihydrolipoylprotein + [Fe-S] cluster scaffold protein + 2 Hydrogen sulfide + 4 Fe2+ + 2 L-Methionine + 2 5'-Deoxyadenosine + 2 Oxidized [2Fe-2S] ferredoxin (R12424, EC 2.8.1.8). Catalysed by lipoyl synthase: lipA.

## Reaction sequence 9 (genes listed for only part of it)
1. L-Glutamate => L-Glutamyl-tRNA(Glu). tRNA(Glu) + L-Glutamate + ATP <=> L-Glutamyl-tRNA(Glu) + Diphosphate + AMP (R05578, EC 6.1.1.17). Catalysed by glutamyl-tRNA synthetase: gltX (R50_2670).
2. L-Glutamyl-tRNA(Glu) => (S)-4-Amino-5-oxopentanoate. Reaction R04109 (hemA), as in step 1 of reaction sequence 1.
3. (S)-4-Amino-5-oxopentanoate => 5-Aminolevulinate. Reaction R02272 (hemL), as in step 2 of reaction sequence 1.
4. 5-Aminolevulinate => Porphobilinogen. Reaction R00036 (hemB), as in step 3 of reaction sequence 1.
5. Porphobilinogen => Hydroxymethylbilane. Reaction R00084 (hemC), as in step 4 of reaction sequence 1.
6. Hydroxymethylbilane => Uroporphyrinogen III. Reaction R03165 (R50_0855), as in step 5 of reaction sequence 1.
7. Uroporphyrinogen III => Coproporphyrinogen III. Reaction R03197 (hemE), as in step 6 of reaction sequence 1.
8. Coproporphyrinogen III => Protoporphyrinogen IX. Reaction R03220 or R06895. No gene is listed for this step.
9. Protoporphyrinogen IX => Protoporphyrin. Protoporphyrinogen IX + 3 Oxygen <=> Protoporphyrin + 3 Hydrogen peroxide (R03222, EC 1.3.3.4). Catalysed by protoporphyrinogen/coproporphyrinogen III oxidase: R50_0091.
10. Protoporphyrin => Heme. Protoporphyrin + Fe2+ <=> Heme + 2 H+ (R00310, EC 4.98.1.1). Catalysed by protoporphyrin/coproporphyrin ferrochelatase: hemH.

## Reaction sequence 10 (genes listed for only part of it)
1. GTP => 2,5-Diamino-6-(5-phospho-D-ribosylamino)pyrimidin-4(3H)-one. GTP + 4 H2O <=> Formate + 2,5-Diamino-6-(5-phospho-D-ribosylamino)pyrimidin-4(3H)-one + 2 Orthophosphate (R00425, EC 3.5.4.25). Catalysed by 3,4-dihydroxy 2-butanone 4-phosphate synthase / GTP cyclohydrolase II: ribBA (R50_2521).
2. 2,5-Diamino-6-(5-phospho-D-ribosylamino)pyrimidin-4(3H)-one => 5-Amino-6-(5'-phosphoribosylamino)uracil. 2,5-Diamino-6-(5-phospho-D-ribosylamino)pyrimidin-4(3H)-one + H2O <=> 5-Amino-6-(5'-phosphoribosylamino)uracil + Ammonia (R03459, EC 3.5.4.26). Catalysed by diaminohydroxyphosphoribosylaminopyrimidine deaminase / 5-amino-6-(5-phosphoribosylamino)uracil reductase: ribDG (R50_2519).
3. 5-Amino-6-(5'-phosphoribosylamino)uracil => 5-Amino-6-(5'-phospho-D-ribitylamino)uracil. 5-Amino-6-(5'-phospho-D-ribitylamino)uracil + NADP+ <=> 5-Amino-6-(5'-phosphoribosylamino)uracil + NADPH + H+ (R03458, EC 1.1.1.193). Catalysed by diaminohydroxyphosphoribosylaminopyrimidine deaminase / 5-amino-6-(5-phosphoribosylamino)uracil reductase: ribDG.
4. 5-Amino-6-(5'-phospho-D-ribitylamino)uracil => 5-Amino-6-(1-D-ribitylamino)uracil. Reaction R07280. No gene is listed for this step.
5. New starting compound: D-Ribulose 5-phosphate => L-3,4-Dihydroxybutan-2-one 4-phosphate. D-Ribulose 5-phosphate <=> L-3,4-Dihydroxybutan-2-one 4-phosphate + Formate (R07281, EC 4.1.99.12). Catalysed by 3,4-dihydroxy 2-butanone 4-phosphate synthase / GTP cyclohydrolase II: ribBA.
6. 5-Amino-6-(1-D-ribitylamino)uracil + L-3,4-Dihydroxybutan-2-one 4-phosphate => 6,7-Dimethyl-8-(D-ribityl)lumazine. 5-Amino-6-(1-D-ribitylamino)uracil + L-3,4-Dihydroxybutan-2-one 4-phosphate <=> 6,7-Dimethyl-8-(D-ribityl)lumazine + 2 H2O + Orthophosphate (R04457, EC 2.5.1.78). Catalysed by 6,7-dimethyl-8-ribityllumazine synthase: ribH (R50_2522).
7. 6,7-Dimethyl-8-(D-ribityl)lumazine => Riboflavin. 2 6,7-Dimethyl-8-(D-ribityl)lumazine <=> Riboflavin + 5-Amino-6-(1-D-ribitylamino)uracil (R00066, EC 2.5.1.9). Catalysed by riboflavin synthase: ribE (R50_2520).
8. Riboflavin => FMN. ATP + Riboflavin <=> ADP + FMN (R00549, EC 2.7.1.26). Catalysed by riboflavin kinase / FMN adenylyltransferase: R50_1269.
9. FMN => FAD. ATP + FMN <=> Diphosphate + FAD (R00161, EC 2.7.7.2). Catalysed by riboflavin kinase / FMN adenylyltransferase: R50_1269.

## Reaction sequence 11 (genes listed for only part of it)
1. Chorismate <=> Isochorismate (R01717, EC 5.4.4.2). Catalysed by menaquinone-specific isochorismate synthase: R50_0752.
2. Isochorismate => 2-Succinyl-5-enolpyruvyl-6-hydroxy-3-cyclohexene-1-carboxylate. Isochorismate + 2-Oxoglutarate <=> 2-Succinyl-5-enolpyruvyl-6-hydroxy-3-cyclohexene-1-carboxylate + CO2 (R08165, EC 2.2.1.9). Catalysed by 2-succinyl-5-enolpyruvyl-6-hydroxy-3-cyclohexene-1-carboxylate synthase: menD (R50_0753).
3. 2-Succinyl-5-enolpyruvyl-6-hydroxy-3-cyclohexene-1-carboxylate => (1R,6R)-6-Hydroxy-2-succinylcyclohexa-2,4-diene-1-carboxylate. 2-Succinyl-5-enolpyruvyl-6-hydroxy-3-cyclohexene-1-carboxylate <=> (1R,6R)-6-Hydroxy-2-succinylcyclohexa-2,4-diene-1-carboxylate + Pyruvate (R08166, EC 4.2.99.20). Catalysed by 2-succinyl-6-hydroxy-2,4-cyclohexadiene-1-carboxylate synthase: menH (R50_0754).
4. (1R,6R)-6-Hydroxy-2-succinylcyclohexa-2,4-diene-1-carboxylate => 2-Succinylbenzoate. 2-Succinylbenzoate + H2O <=> (1R,6R)-6-Hydroxy-2-succinylcyclohexa-2,4-diene-1-carboxylate (R04031, EC 4.2.1.113). Catalysed by o-succinylbenzoate synthase: menC (R50_0114).
5. 2-Succinylbenzoate => 2-Succinylbenzoyl-CoA. ATP + 2-Succinylbenzoate + CoA <=> AMP + Diphosphate + 2-Succinylbenzoyl-CoA (R04030, EC 6.2.1.26). Catalysed by o-succinylbenzoate---CoA ligase: menE (R50_0750).
6. 2-Succinylbenzoyl-CoA => 1,4-Dihydroxy-2-naphthoyl-CoA. 2-Succinylbenzoyl-CoA <=> 1,4-Dihydroxy-2-naphthoyl-CoA + H2O (R07263, EC 4.1.3.36). Catalysed by naphthoate synthase: menB (R50_0749).
7. 1,4-Dihydroxy-2-naphthoyl-CoA => 1,4-Dihydroxy-2-naphthoate. Reaction R07262. No gene is listed for this step.
8. 1,4-Dihydroxy-2-naphthoate + all-trans-Polyprenyl diphosphate => Demethylmenaquinol. all-trans-Polyprenyl diphosphate + 1,4-Dihydroxy-2-naphthoate <=> Demethylmenaquinol + Diphosphate + CO2 (R10757, EC 2.5.1.74). Catalysed by 1,4-dihydroxy-2-naphthoate polyprenyltransferase: menA (R50_0751).
9. Demethylmenaquinol => Menaquinol. Demethylmenaquinol + S-Adenosyl-L-methionine <=> Menaquinol + S-Adenosyl-L-homocysteine (R09736, EC 2.1.1.163). Catalysed by demethylmenaquinone methyltransferase / 2-methoxy-6-polyprenyl-1,4-benzoquinol methylase: R50_0707, R50_0885.

## Reaction sequence 12
1. L-Glutamine => Carbamoyl phosphate. 2 ATP + L-Glutamine + HCO3- + H2O <=> 2 ADP + Orthophosphate + L-Glutamate + Carbamoyl phosphate (R00575, EC 6.3.5.5). Catalysed by carbamoyl-phosphate synthase large subunit: pyrAB (R50_0986); carbamoyl-phosphate synthase small subunit: pyrAA (R50_0985).
2. Carbamoyl phosphate => N-Carbamoyl-L-aspartate. Carbamoyl phosphate + L-Aspartate <=> Orthophosphate + N-Carbamoyl-L-aspartate (R01397, EC 2.1.3.2). Catalysed by aspartate carbamoyltransferase catalytic subunit: pyrB (R50_0983).
3. N-Carbamoyl-L-aspartate => (S)-Dihydroorotate. (S)-Dihydroorotate + H2O <=> N-Carbamoyl-L-aspartate (R01993, EC 3.5.2.3). Catalysed by dihydroorotase: pyrC (R50_0984).
4. (S)-Dihydroorotate => Orotate. (S)-Dihydroorotate + NAD+ <=> Orotate + H+ + NADH (R01869, EC 1.3.1.14). Catalysed by dihydroorotate dehydrogenase electron transfer subunit: pyrK (R50_0987); dihydroorotate dehydrogenase (NAD+) catalytic subunit: pyrD (R50_0988).
5. Orotate + 5-Phospho-alpha-D-ribose 1-diphosphate => Orotidine 5'-phosphate. Orotidine 5'-phosphate + Diphosphate <=> Orotate + 5-Phospho-alpha-D-ribose 1-diphosphate (R01870, EC 2.4.2.10). Catalysed by orotate phosphoribosyltransferase: pyrE (R50_0990).
6. Orotidine 5'-phosphate => UMP. Orotidine 5'-phosphate <=> UMP + CO2 (R00965, EC 4.1.1.23). Catalysed by orotidine-5'-phosphate decarboxylase: pyrF (R50_0989).

## Reaction sequence 13 (genes listed for only part of it)
1. Malonyl-[acyl-carrier protein] => Malonyl-[acp] methyl ester. Reaction R09543. No gene is listed for this step.
2. Malonyl-[acp] methyl ester => 3-Ketoglutaryl-[acp] methyl ester. Malonyl-[acp] methyl ester + Malonyl-[acyl-carrier protein] <=> 3-Ketoglutaryl-[acp] methyl ester + CO2 + Acyl-carrier protein (R10115, EC 2.3.1.179). Catalysed by 3-oxoacyl-[acyl-carrier-protein] synthase II: fabF (R50_1609), fabF (R50_2601).
3. 3-Ketoglutaryl-[acp] methyl ester => 3-Hydroxyglutaryl-[acp] methyl ester. 3-Ketoglutaryl-[acp] methyl ester + NADPH + H+ <=> 3-Hydroxyglutaryl-[acp] methyl ester + NADP+ (R10116, EC 1.1.1.100). Catalysed by 3-oxoacyl-[acyl-carrier protein] reductase: fabG (R50_1611), R50_2750.
4. 3-Hydroxyglutaryl-[acp] methyl ester => Enoylglutaryl-[acp] methyl ester. Reaction R10117. No gene is listed for this step.
5. Enoylglutaryl-[acp] methyl ester => Glutaryl-[acp] methyl ester. Enoylglutaryl-[acp] methyl ester + NADPH + H+ <=> Glutaryl-[acp] methyl ester + NADP+ (R10118, EC 1.3.1.10). Catalysed by enoyl-[acyl-carrier protein] reductase I: fabI (R50_0866).
6. Glutaryl-[acp] methyl ester => 3-Ketopimeloyl-[acp] methyl ester. Glutaryl-[acp] methyl ester + Malonyl-[acyl-carrier protein] <=> 3-Ketopimeloyl-[acp] methyl ester + CO2 + Acyl-carrier protein (R10119, EC 2.3.1.179). Catalysed by 3-oxoacyl-[acyl-carrier-protein] synthase II: fabF.
7. 3-Ketopimeloyl-[acp] methyl ester => 3-Hydroxypimeloyl-[acp] methyl ester. 3-Ketopimeloyl-[acp] methyl ester + NADPH + H+ <=> 3-Hydroxypimeloyl-[acp] methyl ester + NADP+ (R10120, EC 1.1.1.100). Catalysed by 3-oxoacyl-[acyl-carrier protein] reductase: fabG, R50_2750.
8. 3-Hydroxypimeloyl-[acp] methyl ester => Enoylpimeloyl-[acp] methyl ester. Reaction R10121. No gene is listed for this step.
9. Enoylpimeloyl-[acp] methyl ester => Pimeloyl-[acyl-carrier protein] methyl ester. Enoylpimeloyl-[acp] methyl ester + NADPH + H+ <=> Pimeloyl-[acyl-carrier protein] methyl ester + NADP+ (R10122, EC 1.3.1.10). Catalysed by enoyl-[acyl-carrier protein] reductase I: fabI.
10. Pimeloyl-[acyl-carrier protein] methyl ester => Pimeloyl-[acyl-carrier protein]. Reaction R09725. No gene is listed for this step.

## Reaction sequence 14 (genes listed for only part of it)
1. Sulfur-carrier protein => Adenylyl-[sulfur-carrier protein]. Reaction R07459. No gene is listed for this step.
2. Adenylyl-[sulfur-carrier protein] => Thiocarboxy-[sulfur-carrier protein]. Reaction R07461. No gene is listed for this step.
3. New starting compound: Glycine => Iminoglycine. Glycine + Oxygen <=> Iminoglycine + Hydrogen peroxide (R07463, EC 1.4.3.19). Catalysed by glycine oxidase: R50_1333.
4. 1-Deoxy-D-xylulose 5-phosphate + Iminoglycine + Thiocarboxy-[sulfur-carrier protein] => 2-[(2R,5Z)-2-Carboxy-4-methylthiazol-5(2H)-ylidene]ethyl phosphate. 1-Deoxy-D-xylulose 5-phosphate + Iminoglycine + Thiocarboxy-[sulfur-carrier protein] <=> 2-[(2R,5Z)-2-Carboxy-4-methylthiazol-5(2H)-ylidene]ethyl phosphate + Sulfur-carrier protein + 2 H2O (R10247, EC 2.8.1.10). Catalysed by thiazole synthase: thiG (R50_1335).
5. 2-[(2R,5Z)-2-Carboxy-4-methylthiazol-5(2H)-ylidene]ethyl phosphate => 2-(2-Carboxy-4-methylthiazol-5-yl)ethyl phosphate. Reaction R09977. No gene is listed for this step.
6. New starting compound: Aminoimidazole ribotide => 4-Amino-2-methyl-5-(phosphooxymethyl)pyrimidine. Aminoimidazole ribotide + S-Adenosyl-L-methionine <=> 4-Amino-2-methyl-5-(phosphooxymethyl)pyrimidine + 5'-Deoxyadenosine + L-Methionine + Formate + CO (R03472, EC 4.1.99.17). Catalysed by phosphomethylpyrimidine synthase: thiC (R50_0748).
7. 4-Amino-2-methyl-5-(phosphooxymethyl)pyrimidine => 4-Amino-5-hydroxymethyl-2-methylpyrimidine diphosphate. ATP + 4-Amino-2-methyl-5-(phosphooxymethyl)pyrimidine <=> ADP + 4-Amino-5-hydroxymethyl-2-methylpyrimidine diphosphate (R04509, EC 2.7.4.7). Catalysed by hydroxymethylpyrimidine/phosphomethylpyrimidine kinase: thiD (R50_0819).
8. 4-Amino-5-hydroxymethyl-2-methylpyrimidine diphosphate + 2-(2-Carboxy-4-methylthiazol-5-yl)ethyl phosphate => Thiamin monophosphate. 4-Amino-5-hydroxymethyl-2-methylpyrimidine diphosphate + 2-(2-Carboxy-4-methylthiazol-5-yl)ethyl phosphate <=> Thiamin monophosphate + Diphosphate + CO2 (R10712, EC 2.5.1.3). Catalysed by thiamine-phosphate pyrophosphorylase: thiE (R50_0820), thiE (R50_1337).
9. Thiamin monophosphate => Thiamin diphosphate. ATP + Thiamin monophosphate <=> ADP + Thiamin diphosphate (R00617, EC 2.7.4.16). Catalysed by thiamine-monophosphate kinase: thiL (R50_1781).

## Reaction sequence 15 (genes listed for only part of it)
1. GTP => (8S)-3',8-Cyclo-7,8-dihydroguanosine 5'-triphosphate. GTP + S-Adenosyl-L-methionine + Reduced acceptor <=> (8S)-3',8-Cyclo-7,8-dihydroguanosine 5'-triphosphate + 5'-Deoxyadenosine + L-Methionine + Acceptor (R09394, EC 4.1.99.22). Catalysed by GTP 3',8-cyclase: moaA (R50_1683).
2. (8S)-3',8-Cyclo-7,8-dihydroguanosine 5'-triphosphate => Precursor Z. (8S)-3',8-Cyclo-7,8-dihydroguanosine 5'-triphosphate + H2O <=> Precursor Z + Diphosphate (R11372, EC 4.6.1.17). Catalysed by cyclic pyranopterin monophosphate synthase: moaC (R50_1771).
3. Precursor Z => Molybdopterin. Precursor Z + 2 Thiocarboxy-[sulfur-carrier protein] <=> Molybdopterin + 2 Sulfur-carrier protein (R09395, EC 2.8.1.12). Catalysed by molybdopterin synthase catalytic subunit: moaE (R50_2285).
4. Molybdopterin => Adenylated molybdopterin. Reaction R09726. No gene is listed for this step.
5. Adenylated molybdopterin => Molybdoenzyme molybdenum cofactor. Adenylated molybdopterin + Molybdate <=> Molybdoenzyme molybdenum cofactor + AMP + H2O (R09735, EC 2.10.1.1). Catalysed by molybdopterin molybdotransferase: R50_2404, moeA (R50_2518).

## Reaction sequence 16 (genes listed for only part of it)
1. Tetrahydrofolate => 5,10-Methylenetetrahydrofolate. 5,10-Methylenetetrahydrofolate + Glycine + H2O <=> Tetrahydrofolate + L-Serine (R00945, EC 2.1.2.1). Catalysed by glycine hydroxymethyltransferase: glyA (R50_1415).
2. 5,10-Methylenetetrahydrofolate <=> 5,10-Methenyltetrahydrofolate. 5,10-Methylenetetrahydrofolate + NADP+ <=> 5,10-Methenyltetrahydrofolate + NADPH (R01220, EC 1.5.1.5). Catalysed by methylenetetrahydrofolate dehydrogenase (NADP+) / methenyltetrahydrofolate cyclohydrolase: folD (R50_1145).
3. 5,10-Methenyltetrahydrofolate <=> 10-Formyltetrahydrofolate. 5,10-Methenyltetrahydrofolate + H2O <=> 10-Formyltetrahydrofolate + H+ (R01655, EC 3.5.4.9). Catalysed by methylenetetrahydrofolate dehydrogenase (NADP+) / methenyltetrahydrofolate cyclohydrolase: folD.
4. 10-Formyltetrahydrofolate => Tetrahydrofolate. Reaction R00943. No gene is listed for this step.

## Further reactions
Uroporphyrinogen III => Precorrin 2. 2 S-Adenosyl-L-methionine + Uroporphyrinogen III <=> 2 S-Adenosyl-L-homocysteine + Precorrin 2 (R03194, EC 2.1.1.107). Catalysed by uroporphyrinogen III methyltransferase / synthase: R50_0855.
2-Methoxy-6-all-trans-polyprenyl-1,4-benzoquinol => 5-Methoxy-2-methyl-3-(all-trans-polyprenyl)benzene-1,4-diol. S-Adenosyl-L-methionine + 2-Methoxy-6-all-trans-polyprenyl-1,4-benzoquinol <=> S-Adenosyl-L-homocysteine + 5-Methoxy-2-methyl-3-(all-trans-polyprenyl)benzene-1,4-diol (R09737, EC 2.1.1.201). Catalysed by demethylmenaquinone methyltransferase / 2-methoxy-6-polyprenyl-1,4-benzoquinol methylase: R50_0707, R50_0885.
D-Mannose 1-phosphate => GDP-mannose. GTP + D-Mannose 1-phosphate <=> Diphosphate + GDP-mannose (R00885, EC 2.7.7.13). Catalysed by mannose-1-phosphate guanylyltransferase: R50_0160.
7,8-Dihydroneopterin => 6-(Hydroxymethyl)-7,8-dihydropterin. 7,8-Dihydroneopterin <=> Glycolaldehyde + 6-(Hydroxymethyl)-7,8-dihydropterin (R03504, EC 4.1.2.25). Catalysed by 7,8-dihydroneopterin aldolase/epimerase/oxygenase: R50_2524.
6-(Hydroxymethyl)-7,8-dihydropterin => Dihydropteroate. 6-(Hydroxymethyl)-7,8-dihydropterin + 4-Aminobenzoate <=> Dihydropteroate + H2O (R03066, EC 2.5.1.15). Catalysed by dihydropteroate synthase: folP (R50_2525).
6-Hydroxymethyl-7,8-dihydropterin diphosphate => Dihydropteroate. 6-Hydroxymethyl-7,8-dihydropterin diphosphate + 4-Aminobenzoate <=> Diphosphate + Dihydropteroate (R03067, EC 2.5.1.15). Catalysed by dihydropteroate synthase: folP.
Dihydropteroate => Dihydrofolate. ATP + Dihydropteroate + L-Glutamate <=> ADP + Orthophosphate + Dihydrofolate (R02237, EC 6.3.2.12, 6.3.2.17). Catalysed by dihydrofolate synthase / folylpolyglutamate synthase: R50_2189.
D-Glucose 1-phosphate => UDP-glucose. UTP + D-Glucose 1-phosphate <=> Diphosphate + UDP-glucose (R00289, EC 2.7.7.9). Catalysed by UTP--glucose-1-phosphate uridylyltransferase: yngB (R50_2593).
UDP-glucose => UDP-glucuronate. UDP-glucose + H2O + 2 NAD+ <=> UDP-glucuronate + 2 NADH + 2 H+ (R00286, EC 1.1.1.22). Catalysed by UDPglucose 6-dehydrogenase: tuaD (R50_0333).
Phosphoenolpyruvate => (2R)-O-Phospho-3-sulfolactate. (2R)-O-Phospho-3-sulfolactate <=> Sulfite + Phosphoenolpyruvate (R07476, EC 4.4.1.19). Catalysed by phosphosulfolactate synthase: xecG (R50_1629).
(2R)-O-Phospho-3-sulfolactate => (2R)-3-Sulfolactate. (2R)-O-Phospho-3-sulfolactate + H2O <=> (2R)-3-Sulfolactate + Orthophosphate (R05789, EC 3.1.3.71). Catalysed by 2-phosphosulfolactate phosphatase: comB (R50_1628).
8-Amino-7-(carboxyamino)nonanoate => Dethiobiotin. 8-Amino-7-(carboxyamino)nonanoate + ATP <=> Dethiobiotin + ADP + Orthophosphate (R12934, EC 6.3.3.3). Catalysed by dethiobiotin synthetase: bioD.
Fe-coproporphyrin III => Heme. Fe-coproporphyrin III + 2 S-Adenosyl-L-methionine <=> Heme + 2 CO2 + 2 5'-Deoxyadenosine + 2 L-Methionine (R12002, EC 1.3.98.6). Catalysed by AdoMet-dependent heme synthase: R50_0154.
Dihydrolipoylprotein => Enzyme N6-(dihydrolipoyl)lysine. Dihydrolipoylprotein + Lipoyl-carrier protein E2 <=> Glycine cleavage system H + Enzyme N6-(dihydrolipoyl)lysine (R12432, EC 2.3.1.204). Catalysed by lipoyl-[GcvH]:protein N-lipoyltransferase: R50_1395.
D-Ribose 5-phosphate + D-Glyceraldehyde 3-phosphate + L-Glutamine => Pyridoxal phosphate. D-Ribose 5-phosphate + D-Glyceraldehyde 3-phosphate + L-Glutamine <=> Pyridoxal phosphate + L-Glutamate + 3 H2O + Orthophosphate (R10089, EC 4.3.3.6). Catalysed by pyridoxal 5'-phosphate synthase pdxS subunit: pdxS (R50_0009); pyridoxal 5'-phosphate synthase pdxT subunit: pdxT (R50_0010).
Chorismate => 4-Amino-4-deoxychorismate. Chorismate + L-Glutamine <=> 4-Amino-4-deoxychorismate + L-Glutamate (R01716, EC 2.6.1.85). Catalysed by para-aminobenzoate synthetase component I: R50_1699.
4-Amino-4-deoxychorismate => 4-Aminobenzoate. 4-Amino-4-deoxychorismate <=> 4-Aminobenzoate + Pyruvate (R05553, EC 4.1.3.38). Catalysed by 4-amino-4-deoxychorismate lyase: R50_1700.
Phylloquinone => Phylloquinol. Phylloquinone + NADH + H+ <=> Phylloquinol + NAD+ (R03816, EC 1.6.5.2). Catalysed by NAD(P)H dehydrogenase (quinone): R50_1825.
Heme => Heme O. Heme + H2O + trans,trans-Farnesyl diphosphate <=> Heme O + Diphosphate (R07411, EC 2.5.1.141). Catalysed by heme o synthase: ctaB (R50_1635).
Heme O => Heme A. Heme O + H2O + 2 Acceptor <=> Heme A + 2 Reduced acceptor (R07412, EC 1.17.99.9). Catalysed by heme a synthase: R50_1633.
GTP => 7,8-Dihydroneopterin 3'-triphosphate. GTP + H2O <=> 7,8-Dihydroneopterin 3'-triphosphate + Formate (R00424, EC 3.5.4.16). Catalysed by GTP cyclohydrolase IB: folE (R50_2102).
4-Methyl-5-(2-phosphooxyethyl)thiazole + 4-Amino-5-hydroxymethyl-2-methylpyrimidine diphosphate => Thiamin monophosphate. 4-Amino-5-hydroxymethyl-2-methylpyrimidine diphosphate + 4-Methyl-5-(2-phosphooxyethyl)thiazole <=> Diphosphate + Thiamin monophosphate (R03223, EC 2.5.1.3). Catalysed by thiamine-phosphate pyrophosphorylase: thiE.
Menaquinone => Menaquinol. Menaquinone + H+ + NADH <=> Menaquinol + NAD+ (R02964, EC 1.6.5.2). Catalysed by NAD(P)H dehydrogenase (quinone): R50_1825.
NAD+ => NADP+. ATP + NAD+ <=> ADP + NADP+ (R00104, EC 2.7.1.23). Catalysed by NAD+ kinase: nadK (R50_1151).
6-Hydroxymethyl-7,8-dihydropterin diphosphate => N-[(7,8-Dihydropterin-6-yl)methyl]-4-(beta-D-ribofuranosyl)aniline 5'-phosphate. 6-Hydroxymethyl-7,8-dihydropterin diphosphate + 4-(beta-D-Ribofuranosyl)aniline 5'-phosphate <=> N-[(7,8-Dihydropterin-6-yl)methyl]-4-(beta-D-ribofuranosyl)aniline 5'-phosphate + Diphosphate (R10339, EC 2.5.1.105). Catalysed by 7,8-dihydropterin-6-yl-methyl-4-(beta-D-ribofuranosyl)aminobenzene 5'-phosphate synthase: R50_1865.
Tetrahydrofolate <=> THF-L-glutamate. ATP + Tetrahydrofolate + L-Glutamate <=> ADP + Orthophosphate + THF-L-glutamate (R00942, EC 6.3.2.17). Catalysed by dihydrofolate synthase / folylpolyglutamate synthase: R50_2189.
4-Amino-5-hydroxymethyl-2-methylpyrimidine => 4-Amino-2-methyl-5-(phosphooxymethyl)pyrimidine. ATP + 4-Amino-5-hydroxymethyl-2-methylpyrimidine <=> ADP + 4-Amino-2-methyl-5-(phosphooxymethyl)pyrimidine (R03471, EC 2.7.1.49). Catalysed by hydroxymethylpyrimidine/phosphomethylpyrimidine kinase: thiD.
Enzyme N6-(dihydrolipoyl)lysine <=> Enzyme N6-(lipoyl)lysine. Enzyme N6-(dihydrolipoyl)lysine + NAD+ <=> Enzyme N6-(lipoyl)lysine + NADH + H+ (R07618, EC 1.8.1.4). Catalysed by dihydrolipoyl dehydrogenase: R50_0569, lpdV (R50_2760).
L-Methionine => S-Adenosyl-L-methionine. Orthophosphate + Diphosphate + S-Adenosyl-L-methionine <=> ATP + L-Methionine + H2O (R00177, EC 2.5.1.6). Catalysed by S-adenosylmethionine synthetase: metK (R50_0643).
Nicotinamide => Nicotinate. Nicotinamide + H2O <=> Nicotinate + Ammonia (R01268, EC 3.5.1.19). Catalysed by nicotinamidase/pyrazinamidase: pncA (R50_2251).
Nicotinate => Nicotinate D-ribonucleotide. Nicotinate D-ribonucleotide + Diphosphate + ADP + Orthophosphate <=> Nicotinate + 5-Phospho-alpha-D-ribose 1-diphosphate + ATP + H2O + H+ (R01724, EC 6.3.4.21). Catalysed by nicotinate phosphoribosyltransferase: R50_1206.
Octanoic acid => [Lipoyl-carrier protein E2]-N6-octanoyl-L-lysine. ATP + Octanoic acid + Lipoyl-carrier protein E2 <=> [Lipoyl-carrier protein E2]-N6-octanoyl-L-lysine + AMP + Diphosphate (R12429, EC 6.3.1.20). Catalysed by lipoate---protein ligase: R50_2342, R50_2344.
THF-polyglutamate <=> THF-polyglutamate. ATP + THF-polyglutamate(n) + L-Glutamate <=> ADP + Orthophosphate + THF-polyglutamate(n+1) (R04241, EC 6.3.2.17). Catalysed by dihydrofolate synthase / folylpolyglutamate synthase: R50_2189.

Name of this pathway: Biosynthesis of cofactors - Candidatus Hydrogenisulfobacillus filiaventi
KEGG pathway hfv01240
Class: Pathway map

## Modules complete in this genome
Adenine ribonucleotide biosynthesis, IMP => ADP,ATP (M00049)
Pyrimidine ribonucleotide biosynthesis, UMP => UDP/UTP,CDP/CTP (M00052)
NAD biosynthesis, aspartate => quinolinate => NAD (M00115)
Pantothenate biosynthesis, valine/L-aspartate => pantothenate (M00119)
Coenzyme A biosynthesis, pantothenate => CoA (M00120)
Biotin biosynthesis, pimeloyl-ACP/CoA => biotin (M00123)
Lipoic acid biosynthesis, plants and bacteria, octanoyl-ACP => dihydrolipoyl-E2/H (M00881)
Heme biosynthesis, bacteria, glutamyl-tRNA => coproporphyrin III => heme (M00926)
Pyridoxal phosphate biosynthesis, R5P + glyceraldehyde-3P + glutamine => pyridoxal-P (M00916)
